One subsystem of complete metabolite info (LewisLabUCSD/celegans_reconciliation), a genome-scale metabolic model of an organism or community that the file does not name: 17 reactions and 12 genes.

1. Hydroxymethylglutaryl-CoA reductase (NADPH), EC 1.1.1.34
   2 H+ [mitochondrion] + 2 NADPH [cytosol] + (S)-3-hydroxy-3-methylglutaryl-CoA [mitochondrion] -> (R)-mevalonate [nucleus] + CoA [nucleus] + 2 NADP+ [extracellular space]
   Genes: F08F8.2
   Note: proteins: F08F8.2

2. Mevalonate kinase, EC 2.7.1.36
   (R)-mevalonate [nucleus] + ATP [cytosol] -> mevalonate-5-phosphate [cytosol] + 2 H+ [mitochondrion] + ADP [nucleus]
   Genes: mvk-1
   Note: proteins: MONOMER909-2888

3. Phosphomevalonate kinase, EC 2.7.4.2
   mevalonate-5-phosphate [cytosol] + ATP [cytosol] -> mevalonate-diphosphate [cytosol] + H+ [mitochondrion] + ADP [nucleus]
   Genes: F32D8.13
   Note: proteins: F32D8.13

4. Diphosphomevalonate decarboxylase, EC 4.1.1.33
   mevalonate-diphosphate [cytosol] + ATP [cytosol] -> isopentenyl diphosphate [cytosol] + CO2 [extracellular space] + phosphate [cytosol] + H+ [mitochondrion] + ADP [nucleus]
   Genes: Y48B6A.13
   Note: proteins: MONOMER909-3254

5. hexaprenyl-diphosphate synthase [(2E,6E)-farnesyl-diphosphate specific], EC 2.5.1.83
   3 isopentenyl diphosphate [cytosol] + all-trans-farnesyl diphosphate [mitochondrion] -> 3 diphosphate [cytosol] + all-trans-hexaprenyl diphosphate [mitochondrion]
   Genes: coq-1
   Note: proteins: C24A11.9

6. geranylgeranyl-diphosphate synthase, EC 2.5.1.29
   isopentenyl diphosphate [cytosol] + all-trans-farnesyl diphosphate [mitochondrion] <-> diphosphate [cytosol] + all-trans-geranyl-geranyl diphosphate [nucleus]
   Genes: coq-1
   Note: proteins: C24A11.9

7. Isopentenyl-diphosphate δ-isomerase, EC 5.3.3.2
   isopentenyl diphosphate <-> dimethylallyl diphosphate  (cytosol)
   Genes: idi-1
   Note: proteins: K06H7.9

8. di-trans,poly-cis-polyprenyl diphosphate synthase [(2E,6E)-farnesyl diphosphate specific], EC 2.5.1.87
   13 isopentenyl diphosphate [cytosol] + all-trans-farnesyl diphosphate [mitochondrion] -> 13 diphosphate [cytosol] + di-trans, poly-cis-polyprenyl diphosphate (C80) [cytosol]
   Genes: T01G1.4
   Note: proteins: T01G1.4

9. RXN_9970_c
   H2O [cytosol] + di-trans, poly-cis-polyprenyl diphosphate (C80) [cytosol] -> di-trans, poly-cis-polyprenol (C80) [nucleus] + diphosphate [cytosol]

10. RXN_9971_c
   di-trans, poly-cis-polyprenol (C80) [nucleus] + H+ [mitochondrion] + NADPH [cytosol] -> NADP+ [extracellular space] + a dolichol [cytosol]

11. dolichol kinase, EC 2.7.1.108
   CTP [extracellular space] + a dolichol [cytosol] -> H+ [mitochondrion] + CDP [nucleus] + a dolichyl phosphate [cytosol]

12. geranyltranstransferase, EC 2.5.1.10
   isopentenyl diphosphate [cytosol] + geranyl-diphosphate [extracellular space] <-> diphosphate [cytosol] + all-trans-farnesyl diphosphate [mitochondrion]
   Genes: fdps-1
   Note: proteins: R06C1.2

13. Methylmalonyl-CoA epimerase, EC 5.1.99.1
   (R)-methylmalonyl-CoA [nucleus] <-> (S)-methylmalonyl-CoA [extracellular space]
   Genes: mce-1
   Evidence: PMID 16843692
   Note: proteins: D2030.5

14. Propionyl-CoA carboxylase, EC 6.4.1.3
   bicarbonate [mitochondrion] + ATP [cytosol] + propanoyl-CoA [extracellular space] -> phosphate [cytosol] + 2 H+ [mitochondrion] + ADP [nucleus] + (S)-methylmalonyl-CoA [cytosol]
   Genes: pccb-1 and pcca-1
   Note: proteins: MONOMER909-862, F27D9.5

15. Propionyl-CoA carboxylase, EC 6.4.1.3
   bicarbonate [cytosol] + ATP [extracellular space] + propanoyl-CoA [nucleus] -> phosphate [mitochondrion] + 2 H+ [cytosol] + ADP [extracellular space] + (S)-methylmalonyl-CoA [extracellular space]
   Genes: pccb-1 and pcca-1
   Note: proteins: MONOMER909-862, F27D9.5

16. di-trans,poly-cis-polyprenyl diphosphate synthase [(2E,6E)-farnesyl diphosphate specific], EC 2.5.1.87
   13 isopentenyl diphosphate [cytosol] + all-trans-farnesyl diphosphate [cytosol] -> 13 diphosphate [mitochondrion] + di-trans, poly-cis-polyprenyl diphosphate (C80) [cytosol]
   Genes: T01G1.4
   Note: proteins: T01G1.4

17. Methylmalonyl-CoA mutase, EC 5.4.99.2
   (R)-methylmalonyl-CoA [nucleus] <-> succinyl-CoA [cytosol]
   Genes: (mmcm-1) or (mmcm-1)
   Note: proteins: ZK1058.1

Subsystem: Terpenoid backbone biosynthesis